AGORA 1.03 Staphylococcus hominis subsp. hominis C80: Propanoate metabolism
Organism: Staphylococcus hominis subsp. hominis C80
8 reactions and 7 genes.

1. 2-Hydroxybutyrate:NAD+ Oxidoreductase, EC 1.1.1.27
   2-Hydroxybutyrate + NAD+ <-> 2-Oxobutanoate + H+ + NADH  (cytosol)
   Genes: g.1455.peg.1495

2. Acetoacetyl Coenzyme A:Acetate Coa-Transferase, EC 6.2.1.16
   acetoacetate + ATP + CoA -> Acetoacetyl-CoA + AMP + Diphosphate  (cytosol)
   Genes: unknown gene and g.1455.peg.294

3. (S)-Methylmalonyl-CoA hydrolase
   H2O + (S)-methylmalonyl-CoA(5-) -> Methylmalonate + CoA + H+  (cytosol)
   Genes: g.1455.peg.2015

4. 3-Oxopropanoate:NADP+ oxidoreductase (decarboxylating, CoA-acetylating)
   CoA + 3-oxopropanoate + NADP+ <-> H+ + Malonyl-CoA + NADPH  (cytosol)
   Genes: g.1455.peg.621

5. Malonyl CoA pyruvate carboxytransferase
   Malonyl-CoA + pyruvate <-> Acetyl-CoA + Oxaloacetate  (cytosol)
   Genes: g.1455.peg.440

6. S 2 Methyl 3 oxopropanoyl CoA pyruvate carboxyltransferase
   (S)-methylmalonyl-CoA(5-) + pyruvate <-> Oxaloacetate + Propanoyl-CoA  (cytosol)
   Genes: g.1455.peg.440

7. Phosphate acetyltransferase, EC 2.3.1.222, 2.3.1.8
   phosphate + Propanoyl-CoA -> CoA + Propanoyl phosphate  (cytosol)
   Genes: g.1455.peg.590

8. Propionate kinase, EC 2.7.2.15
   ADP + Propanoyl phosphate <-> ATP + propionate  (cytosol)
   Genes: g.1455.peg.295

Genes: g.1455.peg.1495, g.1455.peg.294, g.1455.peg.440, g.1455.peg.2015, g.1455.peg.621, g.1455.peg.295, g.1455.peg.590